Anthocyanin biosynthesis in Secundilactobacillus oryzae JCM 18671
Subsystem of Lactobacillus oryzae JCM 18671 (Tjmoutinho/Lactobacillus), a genome-scale metabolic model of Secundilactobacillus oryzae JCM 18671. It holds 6 reactions and 2 genes.
The model file names no subsystems; reactions are grouped by the subsystem or pathway that their identifiers have in BiGG, VMH, KEGG or MetaCyc, so a group may be only a fragment of its pathway.

- 4-Coumaroyl-CoA + Pelargonin ⇌ CoA + Pelargonidin 3-O-beta-D-glucoside 5-O-(6-coumaroyl-beta-D-glucoside) in the cytosol. hydroxycinnamoyl-CoA:anthocyanidin 3,5-diglucoside 5-O-glucoside-6'''-O-hydroxycinnamoyltransferase (EC 2.3.1.153), encoded by 1291743_._4_._peg_._756 or 1291743_._4_._peg_._757.
- Caffeoyl-CoA + Cyanin ⇌ CoA + Cyanidin 3-glucoside 5-caffeoylglucoside in the cytosol. hydroxycinnamoyl-CoA:anthocyanidin 3,5-diglucoside 5-O-glucoside-6'''-O-hydroxycinnamoyltransferase (EC 2.3.1.153), encoded by 1291743_._4_._peg_._756 or 1291743_._4_._peg_._757.
- Caffeoyl-CoA + Delphin ⇌ CoA + Delphinidin 3-glucoside 5-caffoyl-glucoside in the cytosol. hydroxycinnamoyl-CoA:anthocyanidin 3,5-diglucoside 5-O-glucoside-6'''-O-hydroxycinnamoyltransferase (EC 2.3.1.153), encoded by 1291743_._4_._peg_._756 or 1291743_._4_._peg_._757.
- 4-Coumaroyl-CoA + Delphin ⇌ CoA + Delphinidin 3-O-beta-D-glucoside 5-O-(6-coumaroyl-beta-D-glucoside) in the cytosol. hydroxycinnamoyl-CoA:anthocyanidin 3,5-diglucoside 5-O-glucoside-6'''-O-hydroxycinnamoyltransferase (EC 2.3.1.153), encoded by 1291743_._4_._peg_._756 or 1291743_._4_._peg_._757.
- Caffeoyl-CoA + Pelargonin ⇌ CoA + Pelargonidin 3-glucoside 5-caffeoylglucoside in the cytosol. hydroxycinnamoyl-CoA:anthocyanidin 3,5-diglucoside 5-O-glucoside-6'''-O-hydroxycinnamoyltransferase (EC 2.3.1.153), encoded by 1291743_._4_._peg_._756 or 1291743_._4_._peg_._757.
- 4-Coumaroyl-CoA + Cyanin ⇌ CoA + Cyanidin 3-O-beta-D-glucoside 5-O-(6-coumaroyl-beta-D-glucoside) in the cytosol. hydroxycinnamoyl-CoA:anthocyanidin 3,5-diglucoside 5-O-glucoside-6'''-O-hydroxycinnamoyltransferase (EC 2.3.1.153), encoded by 1291743_._4_._peg_._756 or 1291743_._4_._peg_._757.

Genes: 1291743_._4_._peg_._756, 1291743_._4_._peg_._757